Cardiolipin Biosynthesis CL(14:0/22:5(7Z,10Z,13Z,16Z,19Z)/20:4(5Z,8Z,11Z,14Z)/22:5(7Z,10Z,13Z,16Z,19Z)) (SMP0299301, PW304944)

Organism: Mus musculus
Category: Metabolite Pathway / Metabolic
Propagated by homology from PW222967

Summary:
Cardiolipin (CL) is an important component of the inner mitochondrial membrane where it constitutes about 20% of the total lipid composition. It is essential for the optimal function of numerous enzymes that are involved in mitochondrial energy metabolism (Wikipedia). Cardiolipin biosynthesis occurs mainly in the mitochondria, but there also exists an alternative synthesis route for CDP-diacylglycerol that takes place in the endoplasmic reticulum. This second route may supplement this pathway. All membrane-localized enzymes are coloured dark green in the image. First, dihydroxyacetone phosphate (or glycerone phosphate) from glycolysis is used by the cytosolic enzyme glycerol-3-phosphate dehydrogenase [NAD(+)] to synthesize sn-glycerol 3-phosphate. Second, the mitochondrial outer membrane enzyme glycerol-3-phosphate acyltransferase esterifies an acyl-group to the sn-1 position of sn-glycerol 3-phosphate to form 1-acyl-sn-glycerol 3-phosphate (lysophosphatidic acid or LPA). Third, the enzyme 1-acyl-sn-glycerol-3-phosphate acyltransferase converts LPA into phosphatidic acid (PA or 1,2-diacyl-sn-glycerol 3-phosphate) by esterifying an acyl-group to the sn-2 position of the glycerol backbone. PA is then transferred to the inner mitochondrial membrane to continue cardiolipin synthesis. Fourth, magnesium-dependent phosphatidate cytidylyltransferase catalyzes the conversion of PA into CDP-diacylglycerol. Fifth, CDP-diacylglycerol--glycerol-3-phosphate 3-phosphatidyltransferase synthesizes phosphatidylglycerophosphate (PGP). Sixth, phosphatidylglycerophosphatase and protein-tyrosine phosphatase dephosphorylates PGP to form phosphatidylglycerol (PG). Last, cardiolipin synthase catalyzes the synthesis of cardiolipin by transferring a phosphatidyl group from a second CDP-diacylglycerol to PG. It requires a divalent metal cation cofactor.

Proteins:
Glycerol-3-phosphate dehydrogenase [NAD(+)], cytoplasmic (Gpd1, P13707); Glycerol-3-phosphate dehydrogenase [NAD(+)], cytoplasmic (Gpd1, Q5DTS5); 1-Acyl-sn-glycerol-3-phosphate acyltransferase epsilon (Agpat5, Q9D1E8); 1-acyl-sn-glycerol-3-phosphate acyltransferase epsilon (Agpat5, Q8CGN6); Phosphatidate cytidylyltransferase 2 (Cds2, Q99L43); Phosphatidate cytidylyltransferase 2 (Cds2, Q6NSU1); CDP-diacylglycerol--glycerol-3-phosphate 3-phosphatidyltransferase, mitochondrial (Pgs1, Q8BHF7); CDP-diacylglycerol--glycerol-3-phosphate 3-phosphatidyltransferase, mitochondrial (Pgs1, Q8R4R7); Phosphatidylglycerophosphatase and protein-tyrosine phosphatase 1 (Ptpmt1, Q66GT5); Phosphatidylglycerophosphatase and protein-tyrosine phosphatase 1 (Ptpmt1, Q9D622); Glycerol-3-phosphate acyltransferase; Cardiolipin synthase

Genes in the diagram:
Gpam, Crls1

Metabolites:
CDP-DG(14:0/18:1(9Z)); Coenzyme A; Cytidine monophosphate; Cytidine triphosphate; Dihydroxyacetone phosphate; Glycerol 3-phosphate; Hydrogen Ion; LysoPA(14:0/0:0); NAD; NADH; Oleoyl-CoA; PA(14:0/18:1(9Z)); PG(16:0/16:0); PGP(14:0/18:1(9Z)); Phosphate; Pyrophosphate; Tetradecanoyl-CoA ; Water

Reactions among these elements:
1. Dihydroxyacetone phosphate + NADH => Glycerol 3-phosphate + NAD; catalyst: Glycerol-3-phosphate dehydrogenase [NAD(+)], cytoplasmic (Gpd1)
2. CDP-DG(14:0/18:1(9Z)) + Glycerol 3-phosphate => PGP(14:0/18:1(9Z)) + Cytidine monophosphate; catalyst: CDP-diacylglycerol--glycerol-3-phosphate 3-phosphatidyltransferase, mitochondrial
3. Tetradecanoyl-CoA  + Glycerol 3-phosphate => Coenzyme A + LysoPA(14:0/0:0); catalyst: Glycerol-3-phosphate acyltransferase (Gpam), glycerol-3-phosphate acyltransferase
4. LysoPA(14:0/0:0) + Oleoyl-CoA => Coenzyme A + PA(14:0/18:1(9Z)); catalyst: 1-Acyl-sn-glycerol-3-phosphate acyltransferase epsilon

References:
PMID 3027100, PMID 3755721, PMID 3015943, PMID 1721057, PMID 16682971, PMID 16141072